# Sphingolipid metabolism - Kosakonia sp. CCTCC M2018092
KEGG pathway kot00600
Organism: Kosakonia sp. CCTCC M2018092 (Prokaryotes > Bacteria > Enterobacteria > Kosakonia)
Derived from the reference map by orthology, which does not show that the pathway is active here.
Class: Metabolism > Lipid metabolism

[Reactions]
Digalactosylceramide => Galactosylceramide. Digalactosylceramide + H2O <=> Galactosylceramide + D-Galactose (R04019, EC 3.2.1.22). Catalysed by alpha-galactosidase: EH164_16175.
Lactosylceramide => Glucosylceramide. Lactosylceramide + H2O <=> Glucosylceramide + D-Galactose (R03355, EC 3.2.1.23). Catalysed by beta-galactosidase: EH164_16800.
Gangliotriaosylceramide-II3 sulfate => Lactosylceramide sulfate. Gangliotriaosylceramide-II3 sulfate + H2O <=> Lactosylceramide sulfate + N-Acetyl-D-galactosamine (R12963, EC 3.2.1.52). Catalysed by hexosaminidase: EH164_15815, EH164_19775.
Globoside => alpha-D-Galactosyl-(1->4)-beta-D-galactosyl-(1->4)-beta-D-glucosyl-(1<->1)-ceramide. alpha-D-Galactosyl-(1->4)-beta-D-galactosyl-(1->4)-beta-D-glucosyl-(1<->1)-ceramide + N-Acetyl-D-galactosamine <=> Globoside + H2O (R04184, EC 3.2.1.52). Catalysed by hexosaminidase: EH164_15815, EH164_19775.
alpha-D-Galactosyl-(1->4)-beta-D-galactosyl-(1->4)-beta-D-glucosyl-(1<->1)-ceramide => Lactosylceramide. alpha-D-Galactosyl-(1->4)-beta-D-galactosyl-(1->4)-beta-D-glucosyl-(1<->1)-ceramide + H2O <=> D-Galactose + Lactosylceramide (R03618, EC 3.2.1.22). Catalysed by alpha-galactosidase: EH164_16175.
N-Acetyl-D-galactosaminyl-(N-acetylneuraminyl)-D-galactosyl-D-glucosylceramide => GM3. N-Acetyl-D-galactosaminyl-(N-acetylneuraminyl)-D-galactosyl-D-glucosylceramide + H2O <=> GM3 + N-Acetyl-D-galactosamine (R04586, EC 3.2.1.52). Catalysed by hexosaminidase: EH164_15815, EH164_19775.
GA2 => Lactosylceramide. GA2 + H2O <=> Lactosylceramide + N-Acetyl-D-galactosamine (R03492, EC 3.2.1.52). Catalysed by hexosaminidase: EH164_15815, EH164_19775.
